Chloroalkane and chloroalkene degradation in Caulobacter crescentus (strain NA1000 / CB15N)
Subsystem of Path2Models BMID000000141270, a genome-scale metabolic model of Caulobacter crescentus (strain NA1000 / CB15N). It holds 11 reactions and 10 genes.
The model assigns no subsystems; reactions are grouped by the KEGG pathway of their KEGG reaction, so a group may be only a fragment of its pathway. Arrows are two-way because the pipeline did not curate directions.

reaction | equation | compartment | EC | gene rule | PMID
trans-1,3-Dichloropropene chlorohydrolase | H2O + (E)-1,3-dichloropropene <=> H(+) + Cl(-) + 3-chloroprop-2-en-1-ol | intracellular | 3.8.1.5 | CCNA_01233 | -
trans-3-Chloro-2-propene-1-ol:NAD+ oxidoreductase | H(+) + NADH(2-) + trans-3-Chloroallyl aldehyde <=> 3-chloroprop-2-en-1-ol + NAD(+) | intracellular | 1.1.1.1 | CCNA_02601 or CCNA_03124 | -
cis-3-chloro-2-propene-1-ol:NAD+ oxidoreductase | H(+) + NADH(2-) + cis-3-Chloroallyl aldehyde <=> cis-3-chloroprop-2-en-1-ol + NAD(+) | intracellular | 1.1.1.1 | CCNA_02601 or CCNA_03124 | -
cis-1,3-Dichloropropene chlorohydrolase | H2O + (Z)-1,3-dichloropropene <=> H(+) + Cl(-) + cis-3-chloroprop-2-en-1-ol | intracellular | 3.8.1.5 | CCNA_01233 | -
Chloroacetic acid halidohydrolase | H(+) + glycolate + Cl(-) <=> chloroacetate + H2O | intracellular | 3.8.1.10, 3.8.1.2, 3.8.1.3, 3.8.1.9 | CCNA_03429 | -
Chloroacetaldehyde:NAD+ oxidoreductase | 2 H(+) + NADH(2-) + chloroacetate <=> chloroacetaldehyde + H2O + NAD(+) | intracellular | 1.2.1.-, 1.2.1.3 | CCNA_00424 or xylA [CCNA_00865] or CCNA_01274 or CCNA_03695 | -
toluene dioxygenase | 4 H(+) + 3 Cl(-) + glyoxylate + NAD(+) <=> H(+) + NADH(2-) + trichloroethene + H2O + dioxygen | intracellular | 1.14.12.11 | CCNA_03640 | -
toluene dioxygenase | 5 H(+) + 2 formate + 3 Cl(-) + NAD(+) <=> H(+) + NADH(2-) + trichloroethene + 2 H2O + dioxygen | intracellular | 1.14.12.11 | CCNA_03640 | -
1,2-Dichloroethane halidohydrolase | H2O + 1,2-dichloroethane <=> H(+) + 2-chloroethanol + Cl(-) | intracellular | 3.8.1.5 | CCNA_01233 or MetaCyc_CCNA_01233_MONOMER | -
R05237 | H2O + trans-3-Chloroallyl aldehyde <=> 2 H(+) + 3-chloroacrylate | intracellular | 1.2.1.3 | CCNA_00424 or xylA [CCNA_00865] or CCNA_01274 or CCNA_03695 | -
R05238 | H2O + cis-3-Chloroallyl aldehyde <=> 2 H(+) + cis-3-Chloroacrylic acid | intracellular | 1.2.1.3 | CCNA_00424 or xylA [CCNA_00865] or CCNA_01274 or CCNA_03695 | -